# Butanoate metabolism - Bifidobacterium breve JCM 7017
KEGG pathway bbrj00650
Organism: Bifidobacterium breve JCM 7017 (Prokaryotes > Bacteria > Actinomycetota > Bifidobacterium)
The steps and any description are KEGG's general ones. This genome's genes are matched to them by orthology.
Class: Metabolism > Carbohydrate metabolism

[Reactions]
  Succinate <=> Fumarate. Quinone + Succinate <=> Hydroquinone + Fumarate (R02164, EC 1.3.5.1). Catalysed by succinate dehydrogenase flavoprotein subunit: B7017_0776; succinate dehydrogenase iron-sulfur subunit: B7017_0775.
  Pyruvate => Acetyl-CoA. Acetyl-CoA + Formate <=> CoA + Pyruvate (R00212, EC 2.3.1.54). Catalysed by formate C-acetyltransferase: B7017_0761.
  Pyruvate => (S)-2-Acetolactate. (S)-2-Acetolactate + CO2 <=> 2 Pyruvate (R00226, EC 2.2.1.6). Catalysed by acetolactate synthase I/II/III large subunit: B7017_0345; acetolactate synthase I/III small subunit: B7017_0344.
  (S)-2-Acetolactate => (R)-Acetoin. (S)-2-Acetolactate <=> (R)-Acetoin + CO2 (R02948, EC 4.1.1.5). Catalysed by acetolactate decarboxylase: B7017_1839.
  Butanal => Butanoyl-CoA. Butanal + CoA + NAD+ <=> Butanoyl-CoA + NADH + H+ (R01172, EC 1.2.1.10). Catalysed by acetaldehyde dehydrogenase / alcohol dehydrogenase: B7017_1841.
